One subsystem of Rhodosporidium toruloides-GEM_v1.3.0 (ranaabarghout/kinGEMs), a genome-scale metabolic model of Rhodotorula toruloides NP11: 4 reactions and 13 genes.
The model file names no subsystems; reactions are grouped by the subsystem or pathway that their identifiers have in BiGG, VMH, KEGG or MetaCyc, so a group may be only a fragment of its pathway.

- H+ [extracellular] + L-lysine [extracellular] → H+ [cytoplasm] + L-lysine [cytoplasm]. L-lysine transport, encoded by RHTO_00393 or RHTO_00398 or RHTO_00931 or RHTO_01079 or RHTO_01344 or RHTO_01346 or RHTO_02350 or RHTO_07341 or RHTO_07825 or RHTO_07913 or RHTO_07915. Included by getModelFromHomology
- H+ [vacuole] + L-lysine [cytoplasm] → H+ [cytoplasm] + L-lysine [vacuole]. L-lysine transport, encoded by RHTO_02539 or RHTO_07727. Included by getModelFromHomology
- L-lysine [vacuole] → L-lysine [cytoplasm]. Probable vacuolar amino acid transporter YPQ3 (PQ-loop repeat-containing protein 3) (Protein RTC2) (Restriction of telomere capping protein 2), encoded by RHTO_02539. Included by getModelFromHomology
- L-lysine [cytoplasm] → L-lysine [mitochondrion]. lysine transport, no gene assigned. Modeling reaction required for intercellular transport, gene unknown

Genes: RHTO_02539, RHTO_07727, RHTO_00393, RHTO_00398, RHTO_00931, RHTO_01079, RHTO_01344, RHTO_01346, RHTO_02350, RHTO_07341, RHTO_07825, RHTO_07913, RHTO_07915

Subsystem: Lysine metabolism